One subsystem of AGORA2 Fusobacterium nucleatum subsp nucleatum ATCC 23726, a genome-scale metabolic model of Fusobacterium nucleatum subsp nucleatum ATCC 23726, version 2.01: 15 reactions and 23 genes.

- 1-Pyrroline-4-hydroxy-2-carboxylate + H2O + H+ ⇌ 2,5-Dioxopentanoate + Ammonium in the cytosol. 1-Pyrroline-4-hydroxy-2-carboxylate aminohydrolase (decyclizing) (EC 3.5.4.22), encoded by C4N14_RS00060.
- N(2)-acetyl-L-ornithine + Carbamoyl phosphate → N-Acetyl-L-citrulline + phosphate in the cytosol. N-acetylornithine carbamoyltransferase (EC 2.1.3.9), encoded by WP_005904393.1.
- S-Adenosyl-L-methionine + H+ → S-Adenosylmethioninamine + CO2 in the cytosol. Adenosylmethionine Decarboxylase (EC 4.1.1.50), no gene assigned.
- L-arginine + H+ → agmatinium(2+) + CO2 in the cytosol. arginine decarboxylase (EC 4.1.1.19), encoded by C4N14_RS09740.
- agmatinium(2+) + H2O → Putrescine + Urea in the cytosol. agmatinase (EC 3.5.3.11), no gene assigned.
- Putrescine + Spermidine ⇌ trimethylenediaminium + Homospermidine in the cytosol. Spermidine:putrescine 4-aminobutyltransferase, encoded by WP_005904267.1 or C4N14_RS01300.
- 2 Putrescine ⇌ Homospermidine + Ammonium in the cytosol. Putrescine:putrescine 4-aminobutyltransferase (ammonia-forming), encoded by C4N14_RS01300 or WP_005904267.1.
- ATP + Bicarbonate + Urea → ADP + Allophanate + H+ + phosphate in the cytosol. Urea:carbon-dioxide ligase (ADP-forming), irreversible, encoded by WP_005903244.1.
- Allophanate + H2O + 3 H+ → 2 CO2 + 2 Ammonium in the cytosol. allophanate hydrolase (EC 3.5.1.54), encoded by WP_032885009.1 or (C4N14_RS10010 and C4N14_RS10015).
- creatinine + H2O + H+ ⇌ N-Methylhydantoin + Ammonium in the cytosol. Creatinine iminohydrolase, encoded by C4N14_RS00070.
- 2-Oxoglutarate + erythro-4-hydroxy-L-glutamate(1-) → 4-hydroxy-2-oxoglutarate(2-) + L-glutamate in the cytosol. L-Erythro-4-Hydroxyglutamate:2-Oxoglutarate Aminotransferase (EC 2.6.1.1), encoded by C4N14_RS08490 or WP_005902641.1 or C4N14_RS09225 or C4N14_RS06395 or WP_005901958.1 or C4N14_RS10535 or C4N14_RS05085 or C4N14_RS10525.
- 5-Methylthioadenosine + H2O → 5-Methylthio-D-ribose + Adenine in the cytosol. methylthioadenosine nucleosidase (EC 3.2.2.16), encoded by C4N14_RS07110 and C4N14_RS07110.
- 5-Methylthio-D-ribose + ATP → 5-Methylthio-5-deoxy-D-ribose 1-phosphate + ADP + H+ in the cytosol. 5-methylthioribose kinase (EC 2.7.1.100), encoded by C4N14_RS10505 or WP_005903260.1.
- 5-Methylthio-5-deoxy-D-ribose 1-phosphate ⇌ 5-Methylthio-5-deoxy-D-ribulose 1-phosphate in the cytosol. 5-Methylthioribose-1-Phosphate Isomerase (EC 5.3.1.23), encoded by C4N14_RS10510.
- H2O + N2-Succinyl-L-glutamate → L-glutamate + Succinate in the cytosol. Succinylglutamate desuccinylase (EC 3.5.1.96), encoded by WP_005903747.1 or WP_005903747.1.

Subsystem: Arginine and proline metabolism